Transport in Escherichia coli IAI39
Subsystem of EMBL GEMs Escherichia coli IAI39, a genome-scale metabolic model of Escherichia coli IAI39. It holds 114 reactions and 181 genes.
The model file names no subsystems; reactions are grouped by the subsystem or pathway that their identifiers have in BiGG, VMH, KEGG or MetaCyc, so a group may be only a fragment of its pathway.

1. 2 Phosphoglycolate transport inout via proton symport (2PGLYCt6)
   H+ [extracellular space] + 2-Phosphoglycolate [extracellular space] <-> 2-Phosphoglycolate [cytosol] + H+ [cytosol]

2. 4-hydroxy-L-threonine transport (4HTHRtex)
   4-Hydroxy-L-threonine [extracellular space] <-> 4-Hydroxy-L-threonine [periplasm]
   Genes: YP_002406330.1 or YP_002406444.1 or YP_002407695.1 or YP_002407731.1 or YP_002407886.1 or YP_002408312.1

3. N-Acetyl-D-glucosamine transport via PEP:Pyr PTS (ACGApts)
   Phosphoenolpyruvate [cytosol] + N-Acetyl-D-glucosamine [extracellular space] -> N-Acetyl-D-glucosamine 6-phosphate [cytosol] + Pyruvate [cytosol]
   Genes: (YP_002406662.1 and YP_002408511.1 and YP_002408512.1) or (YP_002408025.1 and YP_002408511.1 and YP_002408512.1 and YP_002408513.1)

4. Adenosine transport in via proton symport (ADNt2)
   Adenosine [extracellular space] + H+ [extracellular space] -> Adenosine [cytosol] + H+ [cytosol]
   Genes: YP_002406715.1 or YP_002408491.1 or YP_002408498.1 or YP_002409307.1 or YP_002410101.1

5. L-alanine transport via ABC system (ALAabc)
   ATP [cytosol] + H2O [cytosol] + L-Alanine [extracellular space] -> ADP [cytosol] + L-Alanine [cytosol] + H+ [cytosol] + Phosphate [cytosol]
   Genes: YP_002409828.1 and YP_002409829.1 and YP_002409830.1 and YP_002409831.1 and YP_002409834.1

6. L-arabinose transport via ABC system (ARBabc), EC 3.6.3.17
   ATP [cytosol] + H2O [cytosol] + L-Arabinose [extracellular space] -> ADP [cytosol] + L-Arabinose [cytosol] + H+ [cytosol] + Phosphate [cytosol]
   Genes: YP_002407162.1 and YP_002407163.1 and YP_002407164.1

7. L-arabinose transport via proton symport (ARBt2r)
   L-Arabinose [extracellular space] + H+ [extracellular space] <-> L-Arabinose [cytosol] + H+ [cytosol]
   Genes: YP_002409185.1 or YP_002410063.1

8. L-aspartate transport via ABC system (ASPabc), EC 3.6.3.21
   ATP [cytosol] + H2O [cytosol] + L-Aspartate [extracellular space] -> ADP [cytosol] + L-Aspartate [cytosol] + H+ [cytosol] + Phosphate [cytosol]
   Genes: YP_002406646.1 and YP_002406647.1 and YP_002406648.1 and YP_002406649.1

9. L aspartate reversible transport via proton symport (ASPt2r)
   L-Aspartate [extracellular space] + H+ [extracellular space] <-> L-Aspartate [cytosol] + H+ [cytosol]
   Genes: YP_002410372.1

10. Cadminum transport out via antiport (CD2t4)
   Cadmium [cytosol] + H+ [extracellular space] + Potassium [extracellular space] -> H+ [cytosol] + Potassium [cytosol] + Cadmium [extracellular space]

11. Choline transport via ABC system (CHLabc)
   ATP [cytosol] + H2O [cytosol] + Choline [extracellular space] -> ADP [cytosol] + Choline [cytosol] + H+ [cytosol] + Phosphate [cytosol]
   Genes: YP_002406888.1 and YP_002406889.1 and YP_002406890.1 and YP_002406891.1

12. Choline sulfate transport in via ABC system (CHOLSabc_1)
   ATP [cytosol] + H2O [cytosol] + Choline sulfate [extracellular space] -> ADP [cytosol] + H+ [cytosol] + Phosphate [cytosol] + Choline sulfate [cytosol]

13. Cytosine transport in via proton symport (CSNt2)
   Cytosine [extracellular space] + H+ [extracellular space] -> Cytosine [cytosol] + H+ [cytosol]
   Genes: YP_002406386.1 or YP_002406715.1

14. Crotonobetaine transport in via ABC system (CTBTabc)
   ATP [cytosol] + H2O [cytosol] + Crotonobetaine [extracellular space] -> ADP [cytosol] + Crotonobetaine [cytosol] + H+ [cytosol] + Phosphate [cytosol]

15. Cytidine transport in via proton symport (CYTDt2)
   Cytidine [extracellular space] + H+ [extracellular space] -> Cytidine [cytosol] + H+ [cytosol]
   Genes: YP_002408261.1 or YP_002408491.1 or YP_002408498.1 or YP_002409307.1 or YP_002410101.1

16. D-alanine transport via proton symport (DALAt2r)
   D-Alanine [extracellular space] + H+ [extracellular space] <-> D-Alanine [cytosol] + H+ [cytosol]
   Genes: YP_002410539.1

17. Dodecanoate transport via proton symport (DDCAt2pp)
   Dodecanoate (n-C12:0) [periplasm] + H+ [periplasm] -> Dodecanoate (n-C12:0) [cytosol] + H+ [cytosol]
   Genes: YP_002406979.1 or YP_002408454.1

18. D-serine transport via proton symport (DSERt2)
   H+ [extracellular space] + D-Serine [extracellular space] <-> H+ [cytosol] + D-Serine [cytosol]
   Genes: YP_002410539.1

19. 1-deoxy-d-xyluose transport (DXYLUDtex)
   1-deoxy-D-xylulose [extracellular space] <-> 1-deoxy-D-xylulose [periplasm]
   Genes: YP_002406330.1 or YP_002406444.1 or YP_002407695.1 or YP_002407731.1 or YP_002407886.1 or YP_002408312.1

20. Ethanolamine transport inout via proton symport (ETHAt6)
   Ethanolamine [extracellular space] + H+ [extracellular space] -> Ethanolamine [cytosol] + H+ [cytosol]
   Genes: YP_002408537.1

21. Iron (II) transport via ABC system (FE2abc)
   ATP [cytosol] + H2O [cytosol] + Fe2+ [extracellular space] -> ADP [cytosol] + Fe2+ [cytosol] + H+ [cytosol] + Phosphate [cytosol]
   Genes: YP_002409783.1

22. Iron (III) transport via ABC system (FE3abc), EC 3.6.3.30
   ATP [cytosol] + H2O [cytosol] + Fe3+ [extracellular space] -> ADP [cytosol] + Fe3+ [cytosol] + H+ [cytosol] + Phosphate [cytosol]
   Genes: YP_002407530.1 and YP_002407531.1 and YP_002407532.1

23. Iron  III  dicitrate transport via ABC system (FEDCabc)
   ATP [cytosol] + H2O [cytosol] + 2 Citrate [extracellular space] + Fe3+ [extracellular space] -> ADP [cytosol] + 2 Citrate [cytosol] + Fe3+ [cytosol] + H+ [cytosol] + Phosphate [cytosol]
   Genes: YP_002407527.1

24. D-fructose transport via PEP:Pyr PTS (FRUpts)
   Phosphoenolpyruvate [cytosol] + D-Fructose [extracellular space] -> D-Fructose 1-phosphate [cytosol] + Pyruvate [cytosol]
   Genes: YP_002408483.1 or YP_002410058.1 or (YP_002408969.1 and YP_002408970.1) or (YP_002408971.1 and YP_002410058.1) or (YP_002408971.1 and YP_002409861.1 and YP_002410058.1) or (YP_002408267.1 and YP_002408269.1 and YP_002408511.1 and YP_002408512.1)

25. Fumarate reversible transport via symport (FUMt2r)
   Fumarate [extracellular space] + H+ [extracellular space] <-> Fumarate [cytosol] + H+ [cytosol]
   Genes: YP_002406724.1 or YP_002407360.1

26. Glucose-6-phosphate transport via phosphate antiport (G6Pt6_2)
   2 Phosphate [cytosol] + D-Glucose 6-phosphate [extracellular space] -> D-Glucose 6-phosphate [cytosol] + 2 Phosphate [extracellular space]
   Genes: YP_002410139.1

27. D-galactose transport via ABC system (GALabc), EC 3.6.3.17
   ATP [cytosol] + H2O [cytosol] + D-Galactose [extracellular space] -> ADP [cytosol] + D-Galactose [cytosol] + H+ [cytosol] + Phosphate [cytosol]
   Genes: YP_002408249.1 and YP_002408250.1 and YP_002408251.1

28. D-galactonate transport via proton symport, reversible (GALCTNt2r)
   D-Galactonate [extracellular space] + H+ [extracellular space] <-> D-Galactonate [cytosol] + H+ [cytosol]
   Genes: YP_002410167.1

29. D galactose transport in via proton symport (GALt2)
   D-Galactose [extracellular space] + H+ [extracellular space] -> D-Galactose [cytosol] + H+ [cytosol]
   Genes: YP_002409282.1

30. Galactitol transport via PEP:Pyr PTS (GALTpts)
   Phosphoenolpyruvate [cytosol] + Galactitol [extracellular space] -> Galactitol 1-phosphate [cytosol] + Pyruvate [cytosol]
   Genes: YP_002409857.1 and YP_002409858.1 and YP_002409859.1

31. D-galacturonate transport via proton symport, reversible (GALURt2r)
   D-Galacturonate [extracellular space] + H+ [extracellular space] <-> D-Galacturonate [cytosol] + H+ [cytosol]
   Genes: YP_002409493.1

32. D-glucosamine transport via PEP:Pyr PTS (GAMpts)
   Phosphoenolpyruvate [cytosol] + D-Glucosamine [extracellular space] -> D-Glucosamine 6-phosphate [cytosol] + Pyruvate [cytosol]
   Genes: YP_002407241.1 and YP_002407242.1 and YP_002407243.1 and YP_002408511.1 and YP_002408512.1

33. Gamma butyrobetaine transport in via ABC system (GBBTNabc)
   ATP [cytosol] + H2O [cytosol] + Gamma-butyrobetaine [extracellular space] -> ADP [cytosol] + Gamma-butyrobetaine [cytosol] + H+ [cytosol] + Phosphate [cytosol]

34. D-gluconate transport via proton symport, reversible (GLCNt2r)
   D-Gluconate [extracellular space] + H+ [extracellular space] <-> D-Gluconate [cytosol] + H+ [cytosol]
   Genes: YP_002408462.1 or YP_002409789.1 or YP_002410597.1 or YP_002410649.1

35. D-glucose transport via PEP:Pyr PTS (GLCpts)
   Phosphoenolpyruvate [cytosol] + D-Glucose [extracellular space] -> D-Glucose 6-phosphate [cytosol] + Pyruvate [cytosol]
   Genes: (YP_002407441.1 and YP_002408511.1 and YP_002408512.1 and YP_002408513.1) or (YP_002408025.1 and YP_002408511.1 and YP_002408512.1 and YP_002408513.1) or (YP_002407241.1 and YP_002407242.1 and YP_002407243.1 and YP_002408511.1 and YP_002408512.1)

36. D-glucuronate transport via proton symport, reversible (GLCURt2r)
   D-Glucuronate [extracellular space] + H+ [extracellular space] <-> D-Glucuronate [cytosol] + H+ [cytosol]
   Genes: YP_002409016.1 or YP_002409493.1

37. L-glutamine transport via ABC system (GLNabc), EC 3.6.3.21
   ATP [cytosol] + H2O [cytosol] + L-Glutamine [extracellular space] -> ADP [cytosol] + L-Glutamine [cytosol] + H+ [cytosol] + Phosphate [cytosol]
   Genes: YP_002406812.1 and YP_002406813.1 and YP_002406814.1

38. L-glutamate transport via ABC system (GLUabc), EC 3.6.3.21
   ATP [cytosol] + H2O [cytosol] + L-Glutamate [extracellular space] -> ADP [cytosol] + L-Glutamate [cytosol] + H+ [cytosol] + Phosphate [cytosol]
   Genes: YP_002406646.1 and YP_002406647.1 and YP_002406648.1 and YP_002406649.1

39. L glutamate transport via proton symport  reversible (GLUt2r)
   L-Glutamate [extracellular space] + H+ [extracellular space] <-> L-Glutamate [cytosol] + H+ [cytosol]
   Genes: YP_002406724.1 or YP_002410372.1

40. Na+/glutamate symport (GLUt4)
   L-Glutamate [extracellular space] + Sodium [extracellular space] -> L-Glutamate [cytosol] + Sodium [cytosol]
   Genes: YP_002406724.1 or YP_002407333.1 or YP_002410051.1

41. Glycerol 3 phosphate transport in via proton symport (GLY3Pt2)
   Glycerol 3-phosphate [extracellular space] + H+ [extracellular space] -> Glycerol 3-phosphate [cytosol] + H+ [cytosol]
   Genes: YP_002410140.1

42. Glycine transport via ABC system (GLYabcpp)
   ATP [cytosol] + H2O [cytosol] + Glycine [periplasm] -> ADP [cytosol] + Glycine [cytosol] + H+ [cytosol] + Phosphate [cytosol]
   Genes: YP_002409669.1 and YP_002409670.1 and YP_002409671.1 and YP_002409672.1

43. Glycine betaine transport via ABC system (GLYBabc)
   ATP [cytosol] + H2O [cytosol] + Glycine betaine [extracellular space] -> ADP [cytosol] + Glycine betaine [cytosol] + H+ [cytosol] + Phosphate [cytosol]
   Genes: YP_002406888.1 and YP_002406889.1 and YP_002406890.1 and YP_002406891.1

44. Glycine betaine transport via proton symport, reversible (GLYBt2r)
   Glycine betaine [extracellular space] + H+ [extracellular space] <-> Glycine betaine [cytosol] + H+ [cytosol]
   Genes: YP_002407260.1

45. Sn-Glycerol 3-phosphate transport via ABC system (GLYC3Pabc), EC 3.6.3.20
   ATP [cytosol] + H2O [cytosol] + Glycerol 3-phosphate [extracellular space] -> ADP [cytosol] + Glycerol 3-phosphate [cytosol] + H+ [cytosol] + Phosphate [cytosol]
   Genes: YP_002409823.1 and YP_002409824.1 and YP_002409825.1 and YP_002409826.1

46. Glycerol-3-phosphate : phosphate antiporter (GLYC3Pt6)
   Phosphate [cytosol] + Glycerol 3-phosphate [extracellular space] -> Glycerol 3-phosphate [cytosol] + Phosphate [extracellular space]
   Genes: YP_002408341.1 or YP_002410140.1

47. Hexadecanoate transport via proton symport (HDCAt2)
   H+ [extracellular space] + Hexadecanoate (n-C16:0) [extracellular space] -> H+ [cytosol] + Hexadecanoate (n-C16:0) [cytosol]
   Genes: YP_002408451.1

48. Hexadecanoate transport via proton symport (HDCAt2pp)
   H+ [periplasm] + Hexadecanoate (n-C16:0) [periplasm] -> H+ [cytosol] + Hexadecanoate (n-C16:0) [cytosol]
   Genes: YP_002406976.1 or YP_002408451.1

49. Mercury transport (HGt)
   Hg2+ [extracellular space] <-> Hg2+ [cytosol]

50. L-histidine transport via ABC system (HISabc), EC 3.6.3.21
   ATP [cytosol] + H2O [cytosol] + L-Histidine [extracellular space] -> ADP [cytosol] + H+ [cytosol] + L-Histidine [cytosol] + Phosphate [cytosol]
   Genes: YP_002408411.1 and YP_002408412.1 and YP_002408413.1 and YP_002408414.1

51. L histidine reversible transport via proton symport (HISt2r)
   H+ [extracellular space] + L-Histidine [extracellular space] <-> H+ [cytosol] + L-Histidine [cytosol]
   Genes: YP_002406161.1

52. Hydroquinone transport inout via proton symport (HQNt6)
   H+ [extracellular space] + Hydroquinone [extracellular space] <-> H+ [cytosol] + Hydroquinone [cytosol]

53. L-isoleucine transport via ABC system (ILEabc)
   ATP [cytosol] + H2O [cytosol] + L-Isoleucine [extracellular space] -> ADP [cytosol] + H+ [cytosol] + L-Isoleucine [cytosol] + Phosphate [cytosol]
   Genes: YP_002409828.1 and YP_002409829.1 and YP_002409830.1 and YP_002409831.1 and YP_002409834.1

54. L isoleucine reversible transport via proton symport (ILEt2r)
   H+ [extracellular space] + L-Isoleucine [extracellular space] <-> H+ [cytosol] + L-Isoleucine [cytosol]
   Genes: YP_002406324.1

55. Inosine transport in via proton symport (INSt2)
   H+ [extracellular space] + Inosine [extracellular space] -> H+ [cytosol] + Inosine [cytosol]
   Genes: YP_002406715.1 or YP_002408498.1 or YP_002409307.1

56. Inositol transport in via proton symport (INSTt2)
   H+ [extracellular space] + Myo-Inositol [extracellular space] <-> H+ [cytosol] + Myo-Inositol [cytosol]
   Genes: YP_002407286.1

57. Potassium ABC transporter (Kabc), EC 3.6.3.12
   ATP [cytosol] + H2O [cytosol] + Potassium [extracellular space] -> ADP [cytosol] + H+ [cytosol] + Potassium [cytosol] + Phosphate [cytosol]
   Genes: YP_002406681.1 and YP_002406682.1 and YP_002406683.1

58. L-leucine transport via ABC system (LEUabc)
   ATP [cytosol] + H2O [cytosol] + L-Leucine [extracellular space] -> ADP [cytosol] + H+ [cytosol] + L-Leucine [cytosol] + Phosphate [cytosol]
   Genes: (YP_002409828.1 and YP_002409829.1 and YP_002409830.1 and YP_002409831.1 and YP_002409832.1) or (YP_002409828.1 and YP_002409829.1 and YP_002409830.1 and YP_002409831.1 and YP_002409834.1)

59. L leucine reversible transport via proton symport (LEUt2r)
   H+ [extracellular space] + L-Leucine [extracellular space] <-> H+ [cytosol] + L-Leucine [cytosol]
   Genes: YP_002406324.1

60. L-leucine transport in via sodium symport (LEUt4rpp)
   L-Leucine [periplasm] + Sodium [periplasm] <-> L-Leucine [cytosol] + Sodium [cytosol]
   Genes: YP_002406324.1

61. L lysine transport out via proton antiport reversible (LYSt3r)
   L-Lysine [cytosol] + H+ [extracellular space] -> H+ [cytosol] + L-Lysine [extracellular space]
   Genes: YP_002407263.1

62. Malate HNa lactate antiporter (MALt10)
   L-Lactate [cytosol] + Sodium [cytosol] + 2 H+ [extracellular space] + L-Malate [extracellular space] -> 2 H+ [cytosol] + L-Malate [cytosol] + L-Lactate [extracellular space] + Sodium [extracellular space]
   Genes: YP_002410071.1

63. L malate reversible transport via proton symport (MALt2r)
   H+ [extracellular space] + L-Malate [extracellular space] <-> H+ [cytosol] + L-Malate [cytosol]
   Genes: YP_002406724.1 or YP_002407360.1

64. Maltose transport via ABC system (MALTabc), EC 3.6.3.19
   ATP [cytosol] + H2O [cytosol] + Maltose [extracellular space] -> ADP [cytosol] + H+ [cytosol] + Maltose [cytosol] + Phosphate [cytosol]
   Genes: YP_002410326.1 and YP_002410327.1 and YP_002410328.1 and YP_002410329.1 and YP_002410330.1

65. Maltohexaose transport via ABC system (MALTHXabc)
   ATP [cytosol] + H2O [cytosol] + Maltohexaose [extracellular space] -> ADP [cytosol] + H+ [cytosol] + Maltohexaose [cytosol] + Phosphate [cytosol]
   Genes: YP_002410326.1 and YP_002410327.1 and YP_002410328.1 and YP_002410329.1 and YP_002410330.1

66. Maltotriose transport via ABC system (MALTTRabc), EC 3.6.3
   ATP [cytosol] + H2O [cytosol] + Maltotriose [extracellular space] -> ADP [cytosol] + H+ [cytosol] + Maltotriose [cytosol] + Phosphate [cytosol]
   Genes: YP_002410326.1 and YP_002410327.1 and YP_002410328.1 and YP_002410329.1 and YP_002410330.1

67. D-mannose transport via PEP:Pyr PTS (MANpts)
   Phosphoenolpyruvate [cytosol] + D-Mannose [extracellular space] -> D-Mannose 6-phosphate [cytosol] + Pyruvate [cytosol]
   Genes: YP_002409029.1 or (YP_002408971.1 and YP_002409029.1 and YP_002409861.1) or (YP_002407241.1 and YP_002407242.1 and YP_002407243.1 and YP_002408511.1 and YP_002408512.1)

68. L-methionine transport via ABC system (METabc)
   ATP [cytosol] + H2O [cytosol] + L-Methionine [extracellular space] -> ADP [cytosol] + H+ [cytosol] + L-Methionine [cytosol] + Phosphate [cytosol]
   Genes: YP_002406477.1 and YP_002406478.1 and YP_002406479.1

69. Magnesium transport in/out via permease (no H+) (MGt5)
   Magnesium [extracellular space] -> Magnesium [cytosol]
   Genes: YP_002407690.1

70. Manganese transport via ABC system (MNabc), EC 3.6.3.35
   ATP [cytosol] + H2O [cytosol] + Mn2+ [extracellular space] -> ADP [cytosol] + H+ [cytosol] + Mn2+ [cytosol] + Phosphate [cytosol]
   Genes: YP_002407096.1

71. Mannitol transport via PEP:Pyr PTS (MNLpts)
   Phosphoenolpyruvate [cytosol] + D-Mannitol [extracellular space] -> D-Mannitol 1-phosphate [cytosol] + Pyruvate [cytosol]
   Genes: (YP_002408511.1 and YP_002408512.1 and YP_002409993.1) or (YP_002408971.1 and YP_002409272.1 and YP_002409861.1)

72. Sodium proton antiporter (H:NA is 2) (NAt3_2)
   Sodium [cytosol] + 2 H+ [extracellular space] -> 2 H+ [cytosol] + Sodium [extracellular space]
   Genes: YP_002406066.1

73. Nickel transport via ABC system (NIabc), EC 3.6.3.24
   ATP [cytosol] + H2O [cytosol] + Nickel [extracellular space] -> ADP [cytosol] + H+ [cytosol] + Nickel [cytosol] + Phosphate [cytosol]

74. Octadecanoate transport via proton symport (OCDCAt2)
   H+ [extracellular space] + Octadecanoate (n-C18:0) [extracellular space] -> H+ [cytosol] + Octadecanoate (n-C18:0) [cytosol]
   Genes: YP_002408451.1

75. Octadecanoate transport via proton symport (OCDCAt2pp)
   H+ [periplasm] + Octadecanoate (n-C18:0) [periplasm] -> H+ [cytosol] + Octadecanoate (n-C18:0) [cytosol]
   Genes: YP_002408453.1

76. Octadecenoate transport via proton symport (OCDCEAt2pp)
   H+ [periplasm] + Octadecenoate (n-C18:1) [periplasm] -> H+ [cytosol] + Octadecenoate (n-C18:1) [cytosol]
   Genes: YP_002408453.1

77. L phenylalanine reversible transport via proton symport (PHEt2r)
   H+ [extracellular space] + L-Phenylalanine [extracellular space] <-> H+ [cytosol] + L-Phenylalanine [cytosol]
   Genes: YP_002406161.1 or YP_002406577.1

78. Phosphate transport via ABC system (PIabc), EC 3.6.3.27
   ATP [cytosol] + H2O [cytosol] + Phosphate [extracellular space] -> ADP [cytosol] + H+ [cytosol] + 2 Phosphate [cytosol]
   Genes: YP_002410200.1 and YP_002410201.1 and YP_002410202.1 and YP_002410203.1

79. Phosphate transport in/out via three Na+ symporter (PIt7)
   3 Sodium [extracellular space] + Phosphate [extracellular space] -> 3 Sodium [cytosol] + Phosphate [cytosol]
   Genes: YP_002410283.1

80. L-proline transport via ABC system (PROabc)
   ATP [cytosol] + H2O [cytosol] + L-Proline [extracellular space] -> ADP [cytosol] + H+ [cytosol] + Phosphate [cytosol] + L-Proline [cytosol]
   Genes: YP_002408801.1 and YP_002408802.1 and YP_002408803.1

81. Putrescine transport via ABC system (PTRCabc), EC 3.6.3.31
   ATP [cytosol] + H2O [cytosol] + Putrescine [extracellular space] -> ADP [cytosol] + H+ [cytosol] + Phosphate [cytosol] + Putrescine [cytosol]
   Genes: (YP_002406859.1 and YP_002406860.1 and YP_002406861.1 and YP_002406862.1) or (YP_002408001.1 and YP_002408002.1 and YP_002408003.1 and YP_002408004.1)

82. Agmatine/putrescine antiporter (periplasm) (AGMPTRCtpp)
   Putrescine [cytosol] + Agmatine [periplasm] <-> Agmatine [cytosol] + Putrescine [periplasm]
   Genes: YP_002406577.1 or YP_002408469.1

83. Raffinose transport in via proton symport (RAFFINt2)
   H+ [extracellular space] + Raffinose [extracellular space] -> H+ [cytosol] + Raffinose [cytosol]

84. L serine reversible transport via proton symport (SERt2r)
   H+ [extracellular space] + L-Serine [extracellular space] <-> H+ [cytosol] + L-Serine [cytosol]
   Genes: YP_002409142.1 or YP_002409520.1 or YP_002409934.1

85. SKMt2
   H+ [extracellular space] + Shikimate [extracellular space] <-> H+ [cytosol] + Shikimate [cytosol]
   Genes: YP_002409917.1

86. Spermidine transport via ABC system (SPMDabc), EC 3.6.3.31
   ATP [cytosol] + H2O [cytosol] + Spermidine [extracellular space] -> ADP [cytosol] + H+ [cytosol] + Phosphate [cytosol] + Spermidine [cytosol]
   Genes: YP_002408001.1 and YP_002408002.1 and YP_002408003.1 and YP_002408004.1

87. Sulfur diffusion (St)
   Sulfur [extracellular space] <-> Sulfur [cytosol]
   Genes: none (spontaneous)

88. Succinate efflux via proton symport (SUCCt2b)
   H+ [cytosol] + Succinate [cytosol] -> H+ [extracellular space] + Succinate [extracellular space]
   Genes: YP_002406623.1

89. Tartrate/succinate antiporter (TARTRt7)
   Succinate [cytosol] + L-tartrate [extracellular space] <-> L-tartrate [cytosol] + Succinate [extracellular space]
   Genes: YP_002409463.1

90. Sucrose transport via PEP:Pyr PTS (SUCpts)
   Phosphoenolpyruvate [cytosol] + Sucrose [extracellular space] -> Pyruvate [cytosol] + Sucrose 6-phosphate [cytosol]
   Genes: YP_002408511.1 and YP_002408512.1 and YP_002408513.1 and YP_002408524.1

91. Sulfate transport via ABC system (SULabc), EC 3.6.3.25
   ATP [cytosol] + H2O [cytosol] + Sulfate [extracellular space] -> ADP [cytosol] + H+ [cytosol] + Phosphate [cytosol] + Sulfate [cytosol]
   Genes: (YP_002408517.1 and YP_002408518.1 and YP_002408519.1 and YP_002408520.1) or (YP_002408508.1 and YP_002408517.1 and YP_002408518.1 and YP_002408519.1 and YP_002409009.1)

92. Thiamine transport via ABC system (THMabc)
   ATP [cytosol] + H2O [cytosol] + Thiamin [extracellular space] -> ADP [cytosol] + H+ [cytosol] + Phosphate [cytosol] + Thiamin [cytosol]
   Genes: YP_002406119.1 and YP_002406120.1 and YP_002406121.1

93. Thymidine transport in via proton symport (THMDt2)
   H+ [extracellular space] + Thymidine [extracellular space] -> H+ [cytosol] + Thymidine [cytosol]
   Genes: YP_002408261.1 or YP_002408491.1 or YP_002408498.1 or YP_002409307.1 or YP_002410101.1

94. L threonine reversible transport via proton symport (THRt2r)
   H+ [extracellular space] + L-Threonine [extracellular space] <-> H+ [cytosol] + L-Threonine [cytosol]
   Genes: YP_002409520.1

95. Trehalose transport via PEP:Pyr PTS (TREpts), EC 2.7.1.69
   Phosphoenolpyruvate [cytosol] + Trehalose [extracellular space] -> Pyruvate [cytosol] + Alpha,alpha'-Trehalose 6-phosphate [cytosol]
   Genes: YP_002408511.1 and YP_002408512.1 and YP_002408513.1 and YP_002410573.1

96. L tryptophan reversible transport via proton symport (TRPt2r)
   H+ [extracellular space] + L-Tryptophan [extracellular space] <-> H+ [cytosol] + L-Tryptophan [cytosol]
   Genes: YP_002406161.1 or YP_002409561.1 or YP_002410188.1

97. Thiosulfate transport via ABC system (TSULabc), EC 3.6.3.25
   ATP [cytosol] + H2O [cytosol] + Thiosulfate [extracellular space] -> ADP [cytosol] + H+ [cytosol] + Phosphate [cytosol] + Thiosulfate [cytosol]
   Genes: (YP_002408517.1 and YP_002408518.1 and YP_002408519.1 and YP_002408520.1) or (YP_002408517.1 and YP_002408518.1 and YP_002408519.1 and YP_002409009.1)

98. Tetradecanoate transport via proton symport (TTDCAt2)
   H+ [extracellular space] + Tetradecanoate (n-C14:0) [extracellular space] -> H+ [cytosol] + Tetradecanoate (n-C14:0) [cytosol]
   Genes: YP_002408451.1

99. Tetradecanoate transport via proton symport (TTDCAt2pp)
   H+ [periplasm] + Tetradecanoate (n-C14:0) [periplasm] -> H+ [cytosol] + Tetradecanoate (n-C14:0) [cytosol]
   Genes: YP_002406979.1 or YP_002408454.1

100. L tyrosine reversible transport via proton symport (TYRt2r)
   H+ [extracellular space] + L-Tyrosine [extracellular space] <-> H+ [cytosol] + L-Tyrosine [cytosol]
   Genes: YP_002406161.1 or YP_002406577.1 or YP_002407155.1

101. Uracil transport in via proton symport (URAt2)
   H+ [extracellular space] + Uracil [extracellular space] -> H+ [cytosol] + Uracil [cytosol]
   Genes: YP_002408112.1 or YP_002408583.1

102. Urate permease (URATEt_1)
   H+ [extracellular space] + Urate [extracellular space] <-> H+ [cytosol] + Urate [cytosol]
   Genes: YP_002409226.1

103. L-valine transport via ABC system (VALabc)
   ATP [cytosol] + H2O [cytosol] + L-Valine [extracellular space] -> ADP [cytosol] + H+ [cytosol] + Phosphate [cytosol] + L-Valine [cytosol]
   Genes: YP_002409828.1 and YP_002409829.1 and YP_002409830.1 and YP_002409831.1 and YP_002409834.1

104. L valine reversible transport via proton symport (VALt2r)
   H+ [extracellular space] + L-Valine [extracellular space] <-> H+ [cytosol] + L-Valine [cytosol]
   Genes: YP_002406324.1

105. Xanthine transport in via proton symport (XANt2)
   H+ [extracellular space] + Xanthine [extracellular space] -> H+ [cytosol] + Xanthine [cytosol]
   Genes: YP_002409226.1 or YP_002410052.1

106. D-xylose transport via ABC system (XYLabc)
   ATP [cytosol] + H2O [cytosol] + D-Xylose [extracellular space] -> ADP [cytosol] + H+ [cytosol] + Phosphate [cytosol] + D-Xylose [cytosol]
   Genes: YP_002409961.1 and YP_002409962.1 and YP_002409963.1

107. D-xylose transport in via proton symport (XYLt2)
   H+ [extracellular space] + D-Xylose [extracellular space] -> H+ [cytosol] + D-Xylose [cytosol]
   Genes: YP_002406094.1 or YP_002407294.1

108. Zinc transport via ABC system (ZNabc), EC 3.6.3.5
   ATP [cytosol] + H2O [cytosol] + Zinc [extracellular space] -> ADP [cytosol] + H+ [cytosol] + Phosphate [cytosol] + Zinc [cytosol]
   Genes: YP_002407096.1

109. Formate transport in via proton symport (FORt2)
   Formate [extracellular space] + H+ [extracellular space] -> Formate [cytosol] + H+ [cytosol]
   Genes: YP_002408207.1 or YP_002408578.1

110. Formate transport via diffusion (FORti)
   Formate [cytosol] -> Formate [extracellular space]
   Genes: YP_002408207.1 or YP_002408578.1

111. Nitrite transport in via proton symport, reversible (NO2t2r)
   H+ [extracellular space] + Nitrite [extracellular space] <-> H+ [cytosol] + Nitrite [cytosol]
   Genes: YP_002407562.1 or YP_002409745.1

112. Nitrate transport in via nitrite antiport (NO3t7)
   Nitrite [cytosol] + Nitrate [extracellular space] -> Nitrate [cytosol] + Nitrite [extracellular space]
   Genes: YP_002407562.1 or YP_002407728.1

113. D-ribose transport via ABC system (RIBabc), EC 3.6.3.17
   ATP [cytosol] + H2O [cytosol] + D-Ribose [extracellular space] -> ADP [cytosol] + H+ [cytosol] + Phosphate [cytosol] + D-Ribose [cytosol]
   Genes: (YP_002409150.1 and YP_002409653.1 and YP_002409654.1 and YP_002409655.1) or (YP_002410228.1 and YP_002410229.1 and YP_002410230.1 and YP_002410231.1)

114. D ribose transport out via ABC system (RIBabc1)
   ATP [cytosol] + H2O [cytosol] + D-Ribose [cytosol] -> ADP [cytosol] + H+ [cytosol] + Phosphate [cytosol] + D-Ribose [extracellular space]
   Genes: YP_002409150.1 and YP_002409653.1 and YP_002409654.1 and YP_002409655.1

Genes: YP_002406330.1, YP_002406444.1, YP_002407695.1, YP_002407731.1, YP_002407886.1, YP_002408312.1, YP_002406662.1, YP_002408511.1, YP_002408512.1, YP_002408025.1, YP_002408513.1, YP_002406715.1, YP_002408491.1, YP_002408498.1, YP_002409307.1, YP_002410101.1, YP_002406577.1, YP_002408469.1, YP_002409828.1, YP_002409829.1, YP_002409830.1, YP_002409831.1, YP_002409834.1, YP_002407162.1, YP_002407163.1, YP_002407164.1, YP_002409185.1, YP_002410063.1, YP_002406646.1, YP_002406647.1, YP_002406648.1, YP_002406649.1, YP_002410372.1, YP_002406888.1, YP_002406889.1, YP_002406890.1, YP_002406891.1, YP_002406386.1, YP_002408261.1, YP_002410539.1, YP_002406979.1, YP_002408454.1, YP_002408537.1, YP_002409783.1, YP_002407530.1, YP_002407531.1, YP_002407532.1, YP_002407527.1, YP_002408207.1, YP_002408578.1, YP_002408483.1, YP_002410058.1, YP_002408969.1, YP_002408970.1, YP_002408971.1, YP_002409861.1, YP_002408267.1, YP_002408269.1, YP_002406724.1, YP_002407360.1, YP_002410139.1, YP_002408249.1, YP_002408250.1, YP_002408251.1, YP_002410167.1, YP_002409282.1, YP_002409857.1, YP_002409858.1, YP_002409859.1, YP_002409493.1, YP_002407241.1, YP_002407242.1, YP_002407243.1, YP_002408462.1, YP_002409789.1, YP_002410597.1, YP_002410649.1, YP_002407441.1, YP_002409016.1, YP_002406812.1, YP_002406813.1, YP_002406814.1, YP_002407333.1, YP_002410051.1, YP_002410140.1, YP_002409669.1, YP_002409670.1, YP_002409671.1, YP_002409672.1, YP_002407260.1, YP_002409823.1, YP_002409824.1, YP_002409825.1, YP_002409826.1, YP_002408341.1, YP_002408451.1, YP_002406976.1, YP_002408411.1, YP_002408412.1, YP_002408413.1, YP_002408414.1, YP_002406161.1, YP_002406324.1, YP_002407286.1, YP_002406681.1, YP_002406682.1, YP_002406683.1, YP_002409832.1, YP_002407263.1, YP_002410071.1, YP_002410326.1, YP_002410327.1, YP_002410328.1, YP_002410329.1, YP_002410330.1, YP_002409029.1, YP_002406477.1, YP_002406478.1, YP_002406479.1, YP_002407690.1, YP_002407096.1, YP_002409993.1, YP_002409272.1, YP_002406066.1, YP_002407562.1, YP_002409745.1, YP_002407728.1, YP_002408453.1, YP_002410200.1, YP_002410201.1, YP_002410202.1, YP_002410203.1, YP_002410283.1, YP_002408801.1, YP_002408802.1, YP_002408803.1, YP_002406859.1, YP_002406860.1, YP_002406861.1, YP_002406862.1, YP_002408001.1, YP_002408002.1, YP_002408003.1, YP_002408004.1, YP_002409150.1, YP_002409653.1, YP_002409654.1, YP_002409655.1, YP_002410228.1, YP_002410229.1, YP_002410230.1, YP_002410231.1, YP_002409142.1, YP_002409520.1, YP_002409934.1, YP_002409917.1, YP_002406623.1, YP_002408524.1, YP_002408517.1, YP_002408518.1, YP_002408519.1, YP_002408520.1, YP_002408508.1, YP_002409009.1, YP_002409463.1, YP_002406119.1, YP_002406120.1, YP_002406121.1, YP_002410573.1, YP_002409561.1, YP_002410188.1, YP_002407155.1, YP_002408112.1, YP_002408583.1, YP_002409226.1, YP_002410052.1, YP_002409961.1, YP_002409962.1, YP_002409963.1, YP_002406094.1, YP_002407294.1